L-threonine degradation I in an organism or community that the file does not name
Subsystem of output_pathwaytools_ec042 (PaulineGHG/aucomana), a genome-scale metabolic model of an organism or community that the file does not name. It holds 5 reactions and 7 genes.

1. Acetate kinase (PROPKIN-RXN)
   propanoate + ATP <=> propanoyl phosphate + ADP  (cytosol)
   Genes: (EC042_3407) or (EC042_2537)

2. threonine dehydratase biosynthetic (threonine deaminase) (RXN-15122)
   L-threonine => (2Z)-2-aminobut-2-enoate + H2O + H+  (cytosol)
   Genes: (EC042_3409) or (EC042_4150) or (EC042_3404)

3. RXN-15121
   (2Z)-2-aminobut-2-enoate => 2-iminobutanoate  (cytosol)

4. RXN-15123
   2-iminobutanoate + H2O + H+ => 2-oxobutanoate + ammonium  (cytosol)

5. formate acetyltransferase 1 (KETOBUTFORMLY-RXN)
   2-oxobutanoate + CoA => propanoyl-CoA + formate  (cytosol)
   Genes: (EC042_3406) or (EC042_0993)

Genes: EC042_3406, EC042_0993, EC042_3407, EC042_2537, EC042_3409, EC042_4150, EC042_3404